A KEGG organism pathway
Organism: Neisseria bacilliformis (Prokaryotes > Bacteria > Betaproteobacteria > Neisseria) (part 4 of 5)
Projected from a reference pathway through KEGG orthologs, so not all of it need apply to this organism.

## Reaction sequence 60 (genes listed for only part of it)
2. S-Adenosyl-L-methionine <=> S-Adenosyl-L-homocysteine. Reaction R10404. No gene is listed for this step.
3. S-Adenosyl-L-homocysteine <=> S-Ribosyl-L-homocysteine. S-Adenosyl-L-homocysteine + H2O <=> S-Ribosyl-L-homocysteine + Adenine (R00194, EC 3.2.2.9). Catalysed by adenosylhomocysteine nucleosidase: H3L91_09400.
4. S-Ribosyl-L-homocysteine <=> L-Homocysteine. S-Ribosyl-L-homocysteine <=> (S)-4,5-Dihydroxypentane-2,3-dione + L-Homocysteine (R01291, EC 4.4.1.21). Catalysed by S-ribosylhomocysteine lyase: H3L91_09395.
5. L-Homocysteine <=> L-Cystathionine. Reaction R10305. No gene is listed for this step.
6. L-Cystathionine <=> L-Cysteine. Reaction R01001. No gene is listed for this step.

## Reaction sequence 61 (genes listed for only part of it)
1. 5-(2-Hydroxyethyl)-4-methylthiazole <=> 4-Methyl-5-(2-phosphooxyethyl)thiazole. Reaction R04448. No gene is listed for this step.
2. New starting compound: 4-Amino-5-hydroxymethyl-2-methylpyrimidine <=> 4-Amino-2-methyl-5-(phosphooxymethyl)pyrimidine. ATP + 4-Amino-5-hydroxymethyl-2-methylpyrimidine <=> ADP + 4-Amino-2-methyl-5-(phosphooxymethyl)pyrimidine (R03471, EC 2.7.1.49). Catalysed by hydroxymethylpyrimidine/phosphomethylpyrimidine kinase: thiD.
3. 4-Amino-2-methyl-5-(phosphooxymethyl)pyrimidine <=> 4-Amino-5-hydroxymethyl-2-methylpyrimidine diphosphate. Reaction R04509 (thiD), as in step 7 of reaction sequence 50.
4. 4-Amino-5-hydroxymethyl-2-methylpyrimidine diphosphate + 4-Methyl-5-(2-phosphooxyethyl)thiazole <=> Thiamin monophosphate. 4-Amino-5-hydroxymethyl-2-methylpyrimidine diphosphate + 4-Methyl-5-(2-phosphooxyethyl)thiazole <=> Diphosphate + Thiamin monophosphate (R03223, EC 2.5.1.3). Catalysed by thiamine-phosphate pyrophosphorylase: thiE.

## Reaction sequence 62 (genes listed for only part of it)
1. 3-Phospho-D-glycerate <=> 3-Phosphonooxypyruvate. Reaction R01513. No gene is listed for this step.
2. 3-Phosphonooxypyruvate <=> O-Phospho-L-serine. O-Phospho-L-serine + 2-Oxoglutarate <=> 3-Phosphonooxypyruvate + L-Glutamate (R04173, EC 2.6.1.52). Catalysed by phosphoserine aminotransferase: serC.
3. O-Phospho-L-serine <=> L-Serine. O-Phospho-L-serine + H2O <=> L-Serine + Orthophosphate (R00582, EC 3.1.3.3). Catalysed by phosphoserine phosphatase: serB (H3L91_09220).

## Reaction sequence 63 (genes listed for only part of it)
1. Dimethylallyl diphosphate + Isopentenyl diphosphate <=> Geranyl diphosphate. Dimethylallyl diphosphate + Isopentenyl diphosphate <=> Diphosphate + Geranyl diphosphate (R01658, EC 2.5.1.1). Catalysed by farnesyl diphosphate synthase: H3L91_00025.
2. Geranyl diphosphate + Isopentenyl diphosphate <=> trans,trans-Farnesyl diphosphate. Geranyl diphosphate + Isopentenyl diphosphate <=> Diphosphate + trans,trans-Farnesyl diphosphate (R02003, EC 2.5.1.10). Catalysed by farnesyl diphosphate synthase: H3L91_00025.
3. trans,trans-Farnesyl diphosphate + Isopentenyl diphosphate <=> Geranylgeranyl diphosphate. Reaction R02061. No gene is listed for this step.

## Reaction sequence 64 (genes listed for only part of it)
1. L-Arginine <=> Agmatine. Reaction R00566. No gene is listed for this step.
2. Agmatine <=> Putrescine. Reaction R01157. No gene is listed for this step.
3. New starting compound: S-Adenosyl-L-methionine <=> S-Adenosylmethioninamine. S-Adenosyl-L-methionine + H+ <=> S-Adenosylmethioninamine + CO2 (R00178, EC 4.1.1.50). Catalysed by S-adenosylmethionine decarboxylase: speD (H3L91_04135).
4. S-Adenosylmethioninamine + Putrescine <=> Spermidine. S-Adenosylmethioninamine + Putrescine <=> 5'-Methylthioadenosine + Spermidine (R01920, EC 2.5.1.16). Catalysed by spermidine synthase: H3L91_05320, H3L91_05700.

## Reaction sequence 65 (genes listed for only part of it)
1. alpha-D-Glucose <=> alpha-D-Glucose 6-phosphate. Reaction R01786 or R02189. No gene is listed for this step.
2. alpha-D-Glucose 6-phosphate <=> D-Glucose 1-phosphate. D-Glucose 1-phosphate <=> alpha-D-Glucose 6-phosphate (R00959, EC 5.4.2.2). Catalysed by phosphomannomutase / phosphoglucomutase: H3L91_09575.
3. D-Glucose 1-phosphate <=> UDP-glucose. UTP + D-Glucose 1-phosphate <=> Diphosphate + UDP-glucose (R00289, EC 2.7.7.9). Catalysed by UTP--glucose-1-phosphate uridylyltransferase: galU (H3L91_09275).

## Reaction sequence 66 (genes listed for only part of it)
1. GMP <=> Guanosine. GMP + H2O <=> Guanosine + Orthophosphate (R01227, EC 3.1.3.5). Catalysed by 5'/3'-nucleotidase: surE.
2. Guanosine <=> Guanine. Guanosine + Orthophosphate <=> Guanine + alpha-D-Ribose 1-phosphate (R02147, EC 2.4.2.1). Catalysed by purine-nucleoside/S-methyl-5'-thioadenosine phosphorylase / adenosine deaminase: pgeF.
3. Guanine <=> Xanthine. Reaction R01676. No gene is listed for this step.
4. Xanthine <=> Urate. Reaction R02103 or R02107. No gene is listed for this step.

## Reaction sequence 67 (genes listed for only part of it)
1. Sedoheptulose 7-phosphate <=> D-glycero-alpha-D-manno-Heptose 7-phosphate (R09769, EC 5.3.1.28). Catalysed by D-sedoheptulose 7-phosphate isomerase: H3L91_00655.
2. D-glycero-alpha-D-manno-Heptose 7-phosphate <=> D-glycero-alpha-D-manno-Heptose 1,7-bisphosphate. Reaction R09770. No gene is listed for this step.
3. D-glycero-alpha-D-manno-Heptose 1,7-bisphosphate <=> D-glycero-alpha-D-manno-Heptose 1-phosphate. D-glycero-alpha-D-manno-Heptose 1,7-bisphosphate + H2O <=> D-glycero-alpha-D-manno-Heptose 1-phosphate + Orthophosphate (R09771, EC 3.1.3.83). Catalysed by D-glycero-D-manno-heptose 1,7-bisphosphate phosphatase: gmhB.
4. D-glycero-alpha-D-manno-Heptose 1-phosphate <=> GDP-D-glycero-alpha-D-manno-heptose. Reaction R09772. No gene is listed for this step.

## Further reactions
  (3S)-Citramalyl-CoA <=> Acetyl-CoA + Pyruvate (R00237, EC 4.1.3.25). Catalysed by (S)-citramalyl-CoA lyase: H3L91_07770.
  Pyruvate <=> Phosphoenolpyruvate. ATP + Pyruvate + H2O <=> AMP + Phosphoenolpyruvate + Orthophosphate (R00199, EC 2.7.9.2). Catalysed by pyruvate, water dikinase: ppsA (H3L91_07325).
  2-Oxoglutarate <=> L-Glutamate. L-Glutamate + NADP+ + H2O <=> 2-Oxoglutarate + Ammonia + NADPH + H+ (R00248, EC 1.4.1.4). Catalysed by glutamate dehydrogenase (NADP+): gdhA (H3L91_07465).
  5'-Methylthioadenosine <=> 5-Methylthio-D-ribose. 5'-Methylthioadenosine + H2O <=> Adenine + 5-Methylthio-D-ribose (R01401, EC 3.2.2.9). Catalysed by adenosylhomocysteine nucleosidase: H3L91_09400.
  5'-Methylthioadenosine <=> S-Methyl-5-thio-D-ribose 1-phosphate. 5'-Methylthioadenosine + Orthophosphate <=> Adenine + S-Methyl-5-thio-D-ribose 1-phosphate (R01402, EC 2.4.2.28). Catalysed by purine-nucleoside/S-methyl-5'-thioadenosine phosphorylase / adenosine deaminase: pgeF.
  Geranylgeranyl diphosphate <=> Prephytoene diphosphate. 2 Geranylgeranyl diphosphate <=> Diphosphate + Prephytoene diphosphate (R02065, EC 2.5.1.32). Catalysed by 15-cis-phytoene synthase: hpnD (H3L91_02760).
  Prephytoene diphosphate <=> 15-cis-Phytoene. Prephytoene diphosphate <=> Diphosphate + 15-cis-Phytoene (R04218, EC 2.5.1.32). Catalysed by 15-cis-phytoene synthase: hpnD.
  trans-Anhydromevalonate 5-phosphate <=> Isopentenyl phosphate. trans-Anhydromevalonate 5-phosphate <=> Isopentenyl phosphate + CO2 (R12895, EC 4.1.1.126). Catalysed by flavin prenyltransferase: H3L91_00790.
  5-Oxopentanoate <=> Glutarate. 5-Oxopentanoate + NAD+ + H2O <=> Glutarate + NADH + H+ (R02401, EC 1.2.1.20). Catalysed by succinate-semialdehyde dehydrogenase / glutarate-semialdehyde dehydrogenase: H3L91_06060.
  L-Lysine <=> D-Lysine (R00460, EC 5.1.1.10). Catalysed by amino-acid racemase: H3L91_03875.
  Hydroxypyruvate <=> D-Glycerate. D-Glycerate + NAD+ <=> Hydroxypyruvate + NADH + H+ (R01388, EC 1.1.1.29). Catalysed by glycerate dehydrogenase: H3L91_02190.
  2-Phosphoglycolate <=> Glycolate. 2-Phosphoglycolate + H2O <=> Glycolate + Orthophosphate (R01334, EC 3.1.3.18). Catalysed by phosphoglycolate phosphatase: H3L91_09405.
  Glycine <=> Ammonia. Glycine + Tetrahydrofolate + NAD+ <=> 5,10-Methylenetetrahydrofolate + Ammonia + CO2 + NADH + H+ (R01221, EC 1.4.1.27). Catalysed by dihydrolipoyl dehydrogenase: H3L91_02380, lpdA; glycine cleavage system H protein: gcvH (H3L91_04040).
  Demethylmenaquinol <=> Menaquinol. Demethylmenaquinol + S-Adenosyl-L-methionine <=> Menaquinol + S-Adenosyl-L-homocysteine (R09736, EC 2.1.1.163). Catalysed by demethylmenaquinone methyltransferase / 2-methoxy-6-polyprenyl-1,4-benzoquinol methylase: ubiE.
  Coproporphyrin III <=> Fe-coproporphyrin III. Fe-coproporphyrin III + 2 H+ <=> Coproporphyrin III + Fe2+ (R11329, EC 4.99.1.9). Catalysed by protoporphyrin/coproporphyrin ferrochelatase: H3L91_03015.
  L-Leucine <=> 4-Methyl-2-oxopentanoate. L-Leucine + 2-Oxoglutarate <=> 4-Methyl-2-oxopentanoate + L-Glutamate (R01090, EC 2.6.1.42). Catalysed by branched-chain amino acid aminotransferase: ilvE.
  D-Mannose 6-phosphate <=> D-Mannose 1-phosphate (R01818, EC 5.4.2.8). Catalysed by phosphomannomutase / phosphoglucomutase: H3L91_09575.
  Oxaloacetate <=> L-Aspartate. L-Aspartate + 2-Oxoglutarate <=> Oxaloacetate + L-Glutamate (R00355, EC 2.6.1.1). Catalysed by aspartate aminotransferase: H3L91_08440.
  Pyruvate <=> L-Alanine. L-Alanine + 2-Oxoglutarate <=> Pyruvate + L-Glutamate (R00258, EC 2.6.1.2). Catalysed by alanine-synthesizing transaminase: H3L91_06710.
  Anthraniloyl-CoA <=> 2-Methylquinolin-4-ol. Anthraniloyl-CoA + 2 Malonyl-CoA <=> 2-Methylquinolin-4-ol + 3 CO2 + 3 CoA (R12049, EC 2.3.1.-). Catalysed by acyl carrier protein: acpP (H3L91_00770), H3L91_01160, H3L91_01165.
  Indoleglycerol phosphate <=> Indole. Indoleglycerol phosphate <=> Indole + D-Glyceraldehyde 3-phosphate (R02340, EC 4.2.1.20). Catalysed by tryptophan synthase alpha chain: H3L91_07795; tryptophan synthase beta chain: trpB.
  D-4'-Phosphopantothenate <=> (R)-4'-Phosphopantothenoyl-L-cysteine. CTP + D-4'-Phosphopantothenate + L-Cysteine <=> CMP + Diphosphate + (R)-4'-Phosphopantothenoyl-L-cysteine (R04231, EC 6.3.2.5). Catalysed by phosphopantothenoylcysteine decarboxylase / phosphopantothenate---cysteine ligase: coaBC (H3L91_06485).
  (R)-4'-Phosphopantothenoyl-L-cysteine <=> Pantetheine 4'-phosphate. (R)-4'-Phosphopantothenoyl-L-cysteine <=> Pantetheine 4'-phosphate + CO2 (R03269, EC 4.1.1.36). Catalysed by phosphopantothenoylcysteine decarboxylase / phosphopantothenate---cysteine ligase: coaBC.
  Pantetheine 4'-phosphate <=> Dephospho-CoA. ATP + Pantetheine 4'-phosphate <=> Diphosphate + Dephospho-CoA (R03035, EC 2.7.7.3). Catalysed by pantetheine-phosphate adenylyltransferase: coaD (H3L91_10780).
  5,10-Methylenetetrahydrofolate <=> 5-Methyltetrahydrofolate. 5-Methyltetrahydrofolate + NAD+ <=> 5,10-Methylenetetrahydrofolate + NADH + H+ (R07168, EC 1.5.1.54). Catalysed by methylenetetrahydrofolate reductase (NADH): metF (H3L91_09500).
  Thiamin monophosphate <=> Thiamine. Thiamin monophosphate + H2O <=> Thiamine + Orthophosphate (R02135, EC 3.1.3.100). Catalysed by ribosome biogenesis GTPase / thiamine phosphate phosphatase: rsgA (H3L91_01590).
  UDP-N-acetyl-alpha-D-glucosamine <=> UDP-2-acetamido-4-dehydro-2,6-dideoxyglucose. UDP-N-acetyl-alpha-D-glucosamine <=> UDP-2-acetamido-4-dehydro-2,6-dideoxyglucose + H2O (R10266, EC 4.2.1.135). Catalysed by UDP-N-acetylglucosamine 4,6-dehydratase: H3L91_00750.
  2-trans,6-trans-Farnesal <=> Farnesoic acid. 2-trans,6-trans-Farnesal + NAD+ + H2O <=> Farnesoic acid + NADH + H+ (R08146, EC 1.2.1.3). Catalysed by aldehyde dehydrogenase (NAD+): H3L91_05465.
  L-Threonine <=> 2-Oxobutanoate. L-Threonine <=> 2-Oxobutanoate + Ammonia (R00996, EC 4.3.1.19). Catalysed by threonine dehydratase: ilvA (H3L91_10600).
  7,8-Dihydroneopterin 3'-triphosphate <=> 6-Pyruvoyltetrahydropterin. 7,8-Dihydroneopterin 3'-triphosphate <=> 6-Pyruvoyltetrahydropterin + Triphosphate (R04286, EC 4.2.3.12). Catalysed by 6-pyruvoyltetrahydropterin/6-carboxytetrahydropterin synthase: queD.
  Ammonia <=> L-Glutamine. ATP + L-Glutamate + Ammonia <=> ADP + Orthophosphate + L-Glutamine (R00253, EC 6.3.1.2). Catalysed by glutamine synthetase: glnA (H3L91_09820).
  (2R)-3-Sulfolactate <=> 3-Sulfopyruvate. (2R)-3-Sulfolactate + NAD+ <=> 3-Sulfopyruvate + NADH + H+ (R07136, EC 1.1.1.37). Catalysed by malate dehydrogenase: H3L91_07125.
  Dephospho-CoA <=> CoA. ATP + Dephospho-CoA <=> ADP + CoA (R00130, EC 2.7.1.24). Catalysed by dephospho-CoA kinase: H3L91_00265.
  Reduced FMN <=> FMN. Reduced FMN + NAD+ <=> FMN + NADH + H+ (R05705, EC 1.5.1.36). Catalysed by flavin reductase (NADH): hpaC (H3L91_01450).
  L-Serine <=> Pyruvate. L-Serine <=> Pyruvate + Ammonia (R00220, EC 4.3.1.19). Catalysed by threonine dehydratase: ilvA.
  3-Aminopropanal <=> beta-Alanine. 3-Aminopropanal + NAD+ + H2O <=> beta-Alanine + NADH + H+ (R00904, EC 1.2.1.3). Catalysed by aldehyde dehydrogenase (NAD+): H3L91_05465.
  8-Amino-7-(carboxyamino)nonanoate <=> Dethiobiotin. 8-Amino-7-(carboxyamino)nonanoate + ATP <=> Dethiobiotin + ADP + Orthophosphate (R12934, EC 6.3.3.3). Catalysed by dethiobiotin synthetase: bioD.
  CDP-4-dehydro-6-deoxy-D-glucose <=> CDP-4-dehydro-3,6-dideoxy-D-glucose. CDP-4-dehydro-3,6-dideoxy-D-glucose + NAD+ + H2O <=> CDP-4-dehydro-6-deoxy-D-glucose + NADH + H+ (R03391, EC 1.17.1.1). Catalysed by CDP-4-dehydro-6-deoxyglucose reductase, E3: H3L91_08825.
  CDP-4-dehydro-6-deoxy-D-glucose <=> CDP-4-dehydro-3,6-dideoxy-D-glucose. CDP-4-dehydro-3,6-dideoxy-D-glucose + NADP+ + H2O <=> CDP-4-dehydro-6-deoxy-D-glucose + NADPH + H+ (R03392, EC 1.17.1.1). Catalysed by CDP-4-dehydro-6-deoxyglucose reductase, E3: H3L91_08825.
  1D-myo-Inositol 3-phosphate <=> myo-Inositol. 1D-myo-Inositol 3-phosphate + H2O <=> myo-Inositol + Orthophosphate (R01187, EC 3.1.3.25). Catalysed by myo-inositol-1(or 4)-monophosphatase: H3L91_00585, H3L91_04450.
  N4-Acetylaminobutanal <=> 4-Acetamidobutanoate. N4-Acetylaminobutanal + NAD+ + H2O <=> 4-Acetamidobutanoate + NADH + H+ (R05050, EC 1.2.1.3). Catalysed by aldehyde dehydrogenase (NAD+): H3L91_05465.
  (S)-Malate <=> Pyruvate + CO2. (S)-Malate + NADP+ <=> Pyruvate + CO2 + NADPH + H+ (R00216, EC 1.1.1.40). Catalysed by malate dehydrogenase (oxaloacetate-decarboxylating)(NADP+): H3L91_07565.
  Dihydrolipoylprotein <=> Lipoylprotein. Dihydrolipoylprotein + NAD+ <=> Lipoylprotein + NADH + H+ (R03815, EC 1.8.1.4). Catalysed by dihydrolipoyl dehydrogenase: H3L91_02380, lpdA.
  1-Acyl-sn-glycerol 3-phosphate <=> Phosphatidate. Phosphatidate + CoA <=> 1-Acyl-sn-glycerol 3-phosphate + Acyl-CoA (R02241, EC 2.3.1.51). Catalysed by 1-acyl-sn-glycerol-3-phosphate acyltransferase: H3L91_02225, H3L91_02370, H3L91_03230.
  2,5-Dioxopentanoate <=> 2-Oxoglutarate. 2,5-Dioxopentanoate + NADP+ + H2O <=> 2-Oxoglutarate + NADPH + H+ (R00264, EC 1.2.1.3). Catalysed by aldehyde dehydrogenase (NAD+): H3L91_05465.
  (S)-1-Pyrroline-5-carboxylate <=> L-Proline. L-Proline + NAD+ <=> (S)-1-Pyrroline-5-carboxylate + NADH + H+ (R01248, EC 1.5.1.2). Catalysed by pyrroline-5-carboxylate reductase: H3L91_01400.
  Prephenate <=> Phenylpyruvate. Prephenate <=> Phenylpyruvate + H2O + CO2 (R01373, EC 4.2.1.51). Catalysed by chorismate mutase / prephenate dehydratase: pheA.
  Phenylpyruvate <=> L-Phenylalanine. L-Phenylalanine + 2-Oxoglutarate <=> Phenylpyruvate + L-Glutamate (R00694, EC 2.6.1.1, 2.6.1.9). Catalysed by aspartate aminotransferase: H3L91_08440; histidinol-phosphate aminotransferase: H3L91_08935.
  Succinate semialdehyde <=> Succinate. Succinate semialdehyde + NAD+ + H2O <=> Succinate + NADH + H+ (R00713, EC 1.2.1.16, 1.2.1.24). Catalysed by succinate-semialdehyde dehydrogenase / glutarate-semialdehyde dehydrogenase: H3L91_06060; succinate-semialdehyde dehydrogenase: H3L91_09040.
  Succinate semialdehyde <=> Succinate. Succinate semialdehyde + NADP+ + H2O <=> Succinate + NADPH + H+ (R00714, EC 1.2.1.16, 1.2.1.79). Catalysed by succinate-semialdehyde dehydrogenase / glutarate-semialdehyde dehydrogenase: H3L91_06060; succinate-semialdehyde dehydrogenase: H3L91_09040.
  L-Ornithine <=> D-Ornithine (R00672, EC 5.1.1.10). Catalysed by amino-acid racemase: H3L91_03875.
  L-Arogenate <=> L-Phenylalanine. L-Arogenate <=> L-Phenylalanine + H2O + CO2 (R00691, EC 4.2.1.51). Catalysed by chorismate mutase / prephenate dehydratase: pheA.
  Nitrate <=> Nitrite. Nitrate + Hydroquinone <=> Nitrite + Quinone + H2O (R09497, EC 1.7.5.1). Catalysed by nitrate reductase / nitrite oxidoreductase, alpha subunit: H3L91_06880; nitrate reductase / nitrite oxidoreductase, beta subunit: narH; nitrate reductase gamma subunit: narI.
  D-Glucose 1-phosphate <=> D-Glucose 6-phosphate (R08639, EC 5.4.2.2). Catalysed by phosphomannomutase / phosphoglucomutase: H3L91_09575.
  Hexadecanoic acid <=> Palmitoyl-CoA. ATP + Hexadecanoic acid + CoA <=> AMP + Palmitoyl-CoA + Diphosphate (R01280, EC 6.2.1.3). Catalysed by long-chain-fatty-acid---CoA ligase: H3L91_06510.
  Ubiquinone + NADH + H+ => Ubiquinol + NAD+. Ubiquinone + NADH + H+ + 4 H+ <=> Ubiquinol + NAD+ + 4 H+ (R11945, EC 7.1.1.2). Catalysed by NADH-quinone oxidoreductase subunit A: ndhC (H3L91_03115); NADH-quinone oxidoreductase subunit B: H3L91_03120; NADH-quinone oxidoreductase subunit C: H3L91_03125; NADH-quinone oxidoreductase subunit D: nuoD (H3L91_03130); NADH-quinone oxidoreductase subunit E: nuoE (H3L91_03135); NADH-quinone oxidoreductase subunit F: nuoF (H3L91_03140); NADH-quinone oxidoreductase subunit G: H3L91_03145; NADH-quinone oxidoreductase subunit H: nuoH (H3L91_03150); NADH-quinone oxidoreductase subunit I: nuoI (H3L91_03155); NADH-quinone oxidoreductase subunit J: H3L91_03170; NADH-quinone oxidoreductase subunit K: nuoK (H3L91_03175); NADH-quinone oxidoreductase subunit L: nuoL (H3L91_03185); NADH-quinone oxidoreductase subunit M: H3L91_03200; NADH-quinone oxidoreductase subunit N: nuoN (H3L91_03205).
  D-Ribose 5-phosphate <=> 5-Phospho-alpha-D-ribose 1-diphosphate. ATP + D-Ribose 5-phosphate <=> AMP + 5-Phospho-alpha-D-ribose 1-diphosphate (R01049, EC 2.7.6.1). Catalysed by ribose-phosphate pyrophosphokinase: H3L91_04850.
  2-Oxoadipate <=> Glutaryl-CoA. 2-Oxoadipate + CoA + NAD+ <=> Glutaryl-CoA + CO2 + NADH + H+ (R01933, EC 1.2.1.-). Catalysed by dihydrolipoyl dehydrogenase: H3L91_02380, lpdA; 2-oxoglutarate dehydrogenase E2 component (dihydrolipoamide succinyltransferase): odhB.
  Malonyl-[acyl-carrier protein] + Hexadecanoyl-[acp] <=> 3-Oxostearoyl-[acp]. Hexadecanoyl-[acp] + Malonyl-[acyl-carrier protein] <=> 3-Oxostearoyl-[acp] + Acyl-carrier protein + CO2 (R07762, EC 2.3.1.179, 2.3.1.41). Catalysed by 3-oxoacyl-[acyl-carrier-protein] synthase I: H3L91_00445, fabB; 3-oxoacyl-[acyl-carrier-protein] synthase II: fabF, H3L91_01195.
  3-Oxostearoyl-[acp] <=> (3R)-3-Hydroxyoctadecanoyl-[acyl-carrier protein]. 3-Oxostearoyl-[acp] + NADPH + H+ <=> (3R)-3-Hydroxyoctadecanoyl-[acyl-carrier protein] + NADP+ (R07763, EC 1.1.1.100). Catalysed by 3-oxoacyl-[acyl-carrier protein] reductase: fabG.
  (3R)-3-Hydroxyoctadecanoyl-[acyl-carrier protein] <=> (2E)-Octadecenoyl-[acp]. (3R)-3-Hydroxyoctadecanoyl-[acyl-carrier protein] <=> (2E)-Octadecenoyl-[acp] + H2O (R07764, EC 2.3.1.-, 4.2.1.-). Catalysed by 3-hydroxyacyl-[acyl-carrier-protein] dehydratase: fabZ.
  (2E)-Octadecenoyl-[acp] <=> Octadecanoyl-[acyl-carrier protein]. (2E)-Octadecenoyl-[acp] + NADH + H+ <=> Octadecanoyl-[acyl-carrier protein] + NAD+ (R07765, EC 1.3.1.9). Catalysed by enoyl-[acyl-carrier protein] reductase I: fabI.
  Retinol <=> Retinal. Retinol + NAD+ <=> Retinal + NADH + H+ (R02124, EC 1.1.1.1). Catalysed by alcohol dehydrogenase, propanol-preferring: adhP (H3L91_05470).
  CoA <=> Acyl-carrier protein. CoA + Apo-[acyl-carrier protein] <=> Adenosine 3',5'-bisphosphate + Acyl-carrier protein (R01625, EC 2.7.8.7, 2.7.8.-). Catalysed by holo-[acyl-carrier protein] synthase: H3L91_03960; 4'-phosphopantetheinyl transferase: H3L91_01200.
  Propanoyl-CoA <=> Propanoyl phosphate. Propanoyl-CoA + Orthophosphate <=> Propanoyl phosphate + CoA (R00921, EC 2.3.1.8). Catalysed by phosphate acetyltransferase: pta.
  Fumarate <=> L-Aspartate. L-Aspartate <=> Fumarate + Ammonia (R00490, EC 4.3.1.1). Catalysed by aspartate ammonia-lyase: aspA (H3L91_01155).
  L-Glutamate <=> L-Glutamine. L-Glutamine + H2O <=> L-Glutamate + Ammonia (R00256, EC 6.3.5.5). Catalysed by carbamoyl-phosphate synthase large subunit: carB; carbamoyl-phosphate synthase small subunit: carA.
  L-Glutamate <=> D-Glutamate (R00260, EC 5.1.1.3). Catalysed by glutamate racemase: H3L91_07230.
  L-Glutamate <=> (S)-1-Pyrroline-5-carboxylate. (S)-1-Pyrroline-5-carboxylate + NAD+ + 2 H2O <=> L-Glutamate + NADH + H+ (R00707, EC 1.2.1.88). Catalysed by RHH-type transcriptional regulator, proline utilization regulon repressor / proline dehydrogenase / delta 1-pyrroline-5-carboxylate dehydrogenase: putA.
  2-Oxoglutarate <=> L-Glutamate. L-Glutamate + NAD+ + H2O <=> 2-Oxoglutarate + Ammonia + NADH + H+ (R00243, EC 1.4.1.2). Catalysed by glutamate dehydrogenase: H3L91_02675.
  (4R)-4-Hydroxy-2-oxoglutarate <=> L-erythro-4-Hydroxyglutamate. L-erythro-4-Hydroxyglutamate + 2-Oxoglutarate <=> (4R)-4-Hydroxy-2-oxoglutarate + L-Glutamate (R05052, EC 2.6.1.1). Catalysed by aspartate aminotransferase: H3L91_08440.
  L-erythro-4-Hydroxyglutamate <=> L-1-Pyrroline-3-hydroxy-5-carboxylate. L-1-Pyrroline-3-hydroxy-5-carboxylate + NAD+ + 2 H2O <=> L-erythro-4-Hydroxyglutamate + NADH + H+ (R04444, EC 1.2.1.88). Catalysed by RHH-type transcriptional regulator, proline utilization regulon repressor / proline dehydrogenase / delta 1-pyrroline-5-carboxylate dehydrogenase: putA.
  L-erythro-4-Hydroxyglutamate <=> L-1-Pyrroline-3-hydroxy-5-carboxylate. L-1-Pyrroline-3-hydroxy-5-carboxylate + NADP+ + 2 H2O <=> L-erythro-4-Hydroxyglutamate + NADPH + H+ (R04445, EC 1.2.1.88). Catalysed by RHH-type transcriptional regulator, proline utilization regulon repressor / proline dehydrogenase / delta 1-pyrroline-5-carboxylate dehydrogenase: putA.
  L-erythro-4-Hydroxyglutamate <=> L-4-Hydroxyglutamate semialdehyde. L-erythro-4-Hydroxyglutamate + NADH + H+ <=> L-4-Hydroxyglutamate semialdehyde + NAD+ + H2O (R05051, EC 1.2.1.88). Catalysed by RHH-type transcriptional regulator, proline utilization regulon repressor / proline dehydrogenase / delta 1-pyrroline-5-carboxylate dehydrogenase: putA.
  Acetaldehyde <=> Acetate. Acetaldehyde + NAD+ + H2O <=> Acetate + NADH + H+ (R00710, EC 1.2.1.3). Catalysed by aldehyde dehydrogenase (NAD+): H3L91_05465.
  Pyruvate <=> Acetyl-CoA. Pyruvate + CoA + NAD+ <=> Acetyl-CoA + CO2 + NADH + H+ (R00209, EC 1.2.1.104). Catalysed by pyruvate dehydrogenase E1 component: aceE (H3L91_06170); dihydrolipoyl dehydrogenase: H3L91_02380, lpdA; pyruvate dehydrogenase E2 component (dihydrolipoyllysine-residue acetyltransferase): aceF (H3L91_06165).
  L-Cysteate <=> 3-Sulfopyruvate. L-Cysteate + 2-Oxoglutarate <=> 3-Sulfopyruvate + L-Glutamate (R02433, EC 2.6.1.1). Catalysed by aspartate aminotransferase: H3L91_08440.
  D-Alanine <=> D-Alanyl-D-alanine. ATP + 2 D-Alanine <=> ADP + Orthophosphate + D-Alanyl-D-alanine (R01150, EC 6.3.2.4). Catalysed by D-alanine-D-alanine ligase: H3L91_02605.
  L-Cysteine <=> D-Cysteine (R00903, EC 5.1.1.10). Catalysed by amino-acid racemase: H3L91_03875.
  3-Sulfinylpyruvate <=> 3-Sulfino-L-alanine. 3-Sulfino-L-alanine + 2-Oxoglutarate <=> 3-Sulfinylpyruvate + L-Glutamate (R02619, EC 2.6.1.1). Catalysed by aspartate aminotransferase: H3L91_08440.
  L-Cysteine + [Enzyme]-cysteine <=> [Enzyme]-S-sulfanylcysteine. [Enzyme]-cysteine + L-Cysteine <=> [Enzyme]-S-sulfanylcysteine + L-Alanine (R07460, EC 2.8.1.7). Catalysed by cysteine desulfurase: iscS (H3L91_05375).
  Mercaptopyruvate <=> L-Cysteine. L-Cysteine + 2-Oxoglutarate <=> Mercaptopyruvate + Glutamate (R00896, EC 2.6.1.1). Catalysed by aspartate aminotransferase: H3L91_08440.
  Oxaloacetate <=> L-Aspartate. L-Aspartate + H2O + Oxygen <=> Oxaloacetate + Ammonia + Hydrogen peroxide (R00357, EC 1.4.3.16). Catalysed by L-aspartate oxidase: nadB.
  Glyoxylate <=> Glycolate. Glycolate + NAD+ <=> Glyoxylate + NADH + H+ (R00717, EC 1.1.1.29). Catalysed by glycerate dehydrogenase: H3L91_02190.
  2-Oxoglutarate <=> Succinyl-CoA. 2-Oxoglutarate + CoA + NAD+ <=> Succinyl-CoA + CO2 + NADH + H+ (R08549, EC 1.2.1.105). Catalysed by 2-oxoglutarate dehydrogenase E1 component: H3L91_08555; dihydrolipoyl dehydrogenase: H3L91_02380, lpdA; 2-oxoglutarate dehydrogenase E2 component (dihydrolipoamide succinyltransferase): odhB.
  L-Glutamine <=> D-Glutamine (R00579, EC 5.1.1.10). Catalysed by amino-acid racemase: H3L91_03875.
  5'-S-Methyl-5'-thioinosine <=> S-Methyl-5-thio-D-ribose 1-phosphate. 5'-S-Methyl-5'-thioinosine + Orthophosphate <=> Hypoxanthine + S-Methyl-5-thio-D-ribose 1-phosphate (R09668, EC 2.4.2.44). Catalysed by 5'-methylthioinosine phosphorylase: H3L91_06195.
  (S)-Methylmalonate semialdehyde <=> Methylmalonate. (S)-Methylmalonate semialdehyde + NAD+ + H2O <=> Methylmalonate + NADH + H+ (R03869, EC 1.2.1.3). Catalysed by aldehyde dehydrogenase (NAD+): H3L91_05465.
  (9Z,12Z,15Z)-Octadecatrienoic acid <=> Phosphatidylcholine. Phosphatidylcholine + H2O <=> 1-Acyl-sn-glycero-3-phosphocholine + (9Z,12Z,15Z)-Octadecatrienoic acid (R07859, EC 3.1.1.4). Catalysed by phospholipase A1/A2: H3L91_10290.
  (9Z,12Z,15Z)-Octadecatrienoic acid <=> Phosphatidylcholine. Phosphatidylcholine + H2O <=> 2-Acyl-sn-glycero-3-phosphocholine + (9Z,12Z,15Z)-Octadecatrienoic acid (R07860, EC 3.1.1.32). Catalysed by phospholipase A1/A2: H3L91_10290; cGAMP-activated phospholipase: H3L91_11280.
  4-Hydroxyphenylacetate <=> 3,4-Dihydroxyphenylacetate. 4-Hydroxyphenylacetate + Oxygen + NADH + H+ <=> 3,4-Dihydroxyphenylacetate + NAD+ + H2O (R02698, EC 1.14.14.9). Catalysed by flavin reductase (NADH): hpaC.
  GTP <=> Guanosine 3'-diphosphate 5'-triphosphate. ATP + GTP <=> AMP + Guanosine 3'-diphosphate 5'-triphosphate (R00429, EC 2.7.6.5). Catalysed by GTP pyrophosphokinase: H3L91_01375; GTP diphosphokinase / guanosine-3',5'-bis(diphosphate) 3'-diphosphatase: H3L91_09555.
  Guanosine 3'-diphosphate 5'-triphosphate <=> Guanosine 3',5'-bis(diphosphate). Guanosine 3'-diphosphate 5'-triphosphate + H2O <=> Guanosine 3',5'-bis(diphosphate) + Orthophosphate (R03409, EC 3.6.1.11, 3.6.1.40). Catalysed by exopolyphosphatase / guanosine-5'-triphosphate,3'-diphosphate pyrophosphatase: ppx (H3L91_04065).
  Guanosine 3',5'-bis(diphosphate) <=> GDP. Guanosine 3',5'-bis(diphosphate) + H2O <=> GDP + Diphosphate (R00336, EC 3.1.7.2). Catalysed by GTP diphosphokinase / guanosine-3',5'-bis(diphosphate) 3'-diphosphatase: H3L91_09555.
  Xanthosine 5'-phosphate <=> Xanthosine. Xanthosine 5'-phosphate + H2O <=> Xanthosine + Orthophosphate (R02719, EC 3.1.3.5). Catalysed by 5'/3'-nucleotidase: surE.
  dGTP <=> dGMP. dGTP + H2O <=> dGMP + Diphosphate (R01855, EC 3.6.1.-). Catalysed by XTP/dITP diphosphohydrolase: rdgB (H3L91_03210).
  dGTP <=> Deoxyguanosine. dGTP + H2O <=> Deoxyguanosine + Triphosphate (R01856, EC 3.1.5.1). Catalysed by dGTPase: H3L91_11560.
  Deoxyguanosine <=> dGMP. dGMP + H2O <=> Deoxyguanosine + Orthophosphate (R01968, EC 3.1.3.5). Catalysed by 5'/3'-nucleotidase: surE.
  GTP <=> dGTP. GTP + Formate <=> dGTP + CO2 + H2O (R11633, EC 1.1.98.6). Catalysed by ribonucleoside-triphosphate reductase (formate): nrdD (H3L91_04595).
  Dihydrofolate <=> Folate. Dihydrofolate + NAD+ <=> Folate + NADH + H+ (R02235, EC 1.5.1.3). Catalysed by dihydrofolate reductase: H3L91_09450.
  Folate <=> Tetrahydrofolate. Tetrahydrofolate + 2 NAD+ <=> Folate + 2 NADH + 2 H+ (R00937, EC 1.5.1.3). Catalysed by dihydrofolate reductase: H3L91_09450.
  Folinic acid <=> 5,10-Methenyltetrahydrofolate. ATP + Folinic acid + H+ <=> ADP + Orthophosphate + 5,10-Methenyltetrahydrofolate (R02301, EC 6.3.3.2). Catalysed by 5-formyltetrahydrofolate cyclo-ligase: H3L91_01605.
  Tetrahydrofolate <=> 10-Formyltetrahydrofolate. L-Methionyl-tRNA + 10-Formyltetrahydrofolate <=> Tetrahydrofolate + N-Formylmethionyl-tRNA (R03940, EC 2.1.2.9). Catalysed by methionyl-tRNA formyltransferase: H3L91_03100, H3L91_08135.
  Tetrahydrofolate <=> 5,10-Methenyltetrahydrofolate. 5'-Phosphoribosylglycinamide + 5,10-Methenyltetrahydrofolate + H2O <=> 5'-Phosphoribosyl-N-formylglycinamide + Tetrahydrofolate (R04326, EC 2.1.2.2). Catalysed by phosphoribosylglycinamide formyltransferase 1: H3L91_03305.
  Folate <=> Tetrahydrofolate. Tetrahydrofolate + 2 NADP+ <=> Folate + 2 NADPH + 2 H+ (R00940, EC 1.5.1.3). Catalysed by dihydrofolate reductase: H3L91_09450.
  Dihydrofolate <=> Folate. Dihydrofolate + NADP+ <=> Folate + NADPH + H+ (R02236, EC 1.5.1.3). Catalysed by dihydrofolate reductase: H3L91_09450.
  Thiosulfate <=> Sulfite. Thiosulfate + Cyanide ion <=> Sulfite + Thiocyanate (R01931, EC 2.8.1.1). Catalysed by thiosulfate sulfurtransferase: H3L91_00740.
  P1,P4-Bis(5'-adenosyl)tetraphosphate <=> ADP. P1,P4-Bis(5'-adenosyl)tetraphosphate + H2O <=> 2 ADP (R00125, EC 3.6.1.41). Catalysed by bis(5'-nucleosyl)-tetraphosphatase (symmetrical): H3L91_09415.
  Adenosine <=> Adenine. Adenosine + Orthophosphate <=> Adenine + alpha-D-Ribose 1-phosphate (R01561, EC 2.4.2.1). Catalysed by purine-nucleoside/S-methyl-5'-thioadenosine phosphorylase / adenosine deaminase: pgeF.
  AMP <=> Adenine. AMP + Diphosphate <=> Adenine + 5-Phospho-alpha-D-ribose 1-diphosphate (R00190, EC 2.4.2.7). Catalysed by adenine phosphoribosyltransferase: H3L91_09570.
  dADP <=> dAMP. ATP + dAMP <=> ADP + dADP (R01547, EC 2.7.4.3). Catalysed by adenylate kinase: adk.
  dAMP <=> Deoxyadenosine. dAMP + H2O <=> Deoxyadenosine + Orthophosphate (R02088, EC 3.1.3.5). Catalysed by 5'/3'-nucleotidase: surE.
  ATP <=> dATP. ATP + Formate <=> dATP + CO2 + H2O (R11634, EC 1.1.98.6). Catalysed by ribonucleoside-triphosphate reductase (formate): nrdD.
  L-Methionine <=> L-Methionine S-oxide. L-Methionine + Thioredoxin disulfide + H2O <=> L-Methionine S-oxide + Thioredoxin (R02025, EC 1.8.4.14). Catalysed by L-methionine (R)-S-oxide reductase: H3L91_02365.
  1-(5'-Phosphoribosyl)-5-amino-4-imidazolecarboxamide <=> 5-Amino-4-imidazolecarboxyamide. 1-(5'-Phosphoribosyl)-5-amino-4-imidazolecarboxamide + Diphosphate <=> 5-Amino-4-imidazolecarboxyamide + 5-Phospho-alpha-D-ribose 1-diphosphate (R04378, EC 2.4.2.7). Catalysed by adenine phosphoribosyltransferase: H3L91_09570.
  Dimethylallyl diphosphate <=> tRNA containing 6-isopentenyladenosine. Dimethylallyl diphosphate + tRNA adenine <=> Diphosphate + tRNA containing 6-isopentenyladenosine (R01122, EC 2.5.1.75). Catalysed by tRNA dimethylallyltransferase: miaA (H3L91_10105).
  3-Methyl-2-oxobutanoic acid <=> L-Valine. L-Valine + Pyruvate <=> 3-Methyl-2-oxobutanoic acid + L-Alanine (R01215, EC 2.6.1.66). Catalysed by valine--pyruvate aminotransferase: H3L91_02210; alanine-synthesizing transaminase: H3L91_06710.
  D-Fructose <=> D-Fructose 6-phosphate. ATP + D-Fructose <=> ADP + D-Fructose 6-phosphate (R00760, EC 2.7.1.4). Catalysed by fructokinase: H3L91_03290.
  D-Fructose 1-phosphate <=> Glycerone phosphate. D-Fructose 1-phosphate <=> Glycerone phosphate + D-Glyceraldehyde (R02568, EC 4.1.2.13). Catalysed by fructose-bisphosphate aldolase, class II: H3L91_01840.
  D-Mannose <=> D-Mannose 6-phosphate. Protein N(pi)-phospho-L-histidine + D-Mannose <=> Protein histidine + D-Mannose 6-phosphate (R02630, EC 2.7.1.191). Catalysed by mannose PTS system EIIA component: H3L91_09870.
  CTP <=> CMP. CTP + H2O <=> CMP + Diphosphate (R00515, EC 3.6.1.-). Catalysed by nucleoside triphosphate pyrophosphatase: maf (H3L91_04965).
  CMP <=> Cytidine. CMP + H2O <=> Cytidine + Orthophosphate (R00511, EC 3.1.3.5). Catalysed by 5'/3'-nucleotidase: surE.
  CDP <=> CMP. ATP + CMP <=> ADP + CDP (R00512, EC 2.7.4.25). Catalysed by CMP/dCMP kinase: H3L91_09120.
  dCTP <=> dUTP. dCTP + H2O <=> dUTP + Ammonia (R02325, EC 3.5.4.13). Catalysed by dCTP deaminase: H3L91_07840.
  dUDP <=> dUMP. ATP + dUMP <=> ADP + dUDP (R02098, EC 2.7.4.9). Catalysed by dTMP kinase: H3L91_09200.
  dUTP <=> UTP. UTP + Formate <=> dUTP + CO2 + H2O (R11635, EC 1.1.98.6). Catalysed by ribonucleoside-triphosphate reductase (formate): nrdD.

Name of this pathway: Metabolic pathways - Neisseria bacilliformis
KEGG pathway nbc01100
